Path2Models BMID000000140549: Brassinosteroid biosynthesis
Organism: Shewanella frigidimarina (strain NCIMB 400)
1 reaction and 1 gene.
The model assigns no subsystems; reactions are grouped by the KEGG pathway of their KEGG reaction, so a group may be only a fragment of its pathway. Arrows are two-way because the pipeline did not curate directions.

- H(+) + NADH(2-) + campest-4-en-3-one <-> campest-4-en-3beta-ol + NAD(+) in the intracellular. 3-beta-hydroxysteroid dehydrogenase (EC 1.1.1.-, 1.1.1.145), encoded by MetaCyc_GIXS_1420_MONOMER.